Glutamate metabolism in Arsenophonus endosymbiont str Hangzhou of Nilaparvata lugens
Subsystem of EMBL GEMs Arsenophonus endosymbiont str Hangzhou of Nilaparvata lugens, a genome-scale metabolic model of Arsenophonus endosymbiont str Hangzhou of Nilaparvata lugens. It holds 5 reactions and 6 genes.
The model file names no subsystems; reactions are grouped by the subsystem or pathway that their identifiers have in BiGG, VMH, KEGG or MetaCyc, so a group may be only a fragment of its pathway.

1. Glutaminase, EC 6.3.5.5
   L-Glutamine + H2O => L-Glutamate + Ammonium  (periplasm)
   Genes: WP_032114970.1 or WP_032116326.1

2. Glutamine synthetase, EC 6.3.1.2
   ATP + L-Glutamate + Ammonium => ADP + L-Glutamine + H+ + Phosphate  (cytosol)
   Genes: WP_032115837.1

3. Glutaminase, EC 6.3.5.5
   L-Glutamine + H2O => L-Glutamate + Ammonium  (cytosol)
   Genes: WP_032115528.1 or WP_032115950.1 or WP_032116326.1

4. Glutamate dehydrogenase  NAD, EC 1.4.1.4
   L-Glutamate + H2O + NAD+ => 2-Oxoglutarate + H+ + NADH + Ammonium  (cytosol)
   Genes: WP_032115768.1

5. Glutamate dehydrogenase (NADP), EC 1.4.1.4
   L-Glutamate + H2O + NADP+ <=> 2-Oxoglutarate + H+ + NADPH + Ammonium  (cytosol)
   Genes: WP_032115768.1